Pathway: Nucleotide metabolism - Pyrolobus fumarii
KEGG pathway pfm01232
Organism: Pyrolobus fumarii (Prokaryotes > Archaea > Thermoproteota > Pyrolobus)
Genes are placed on KEGG's reference pathway by orthology. The organism may not use every step.
Class: Pathway map

[Pyrimidine ribonucleotide biosynthesis, UMP => UDP/UTP,CDP/CTP (module M00052, complete in this genome)]
Step 1: UMP <=> UDP. ATP + UMP <=> ADP + UDP (R00158, EC 2.7.4.22). Catalysed by uridylate kinase: Pyrfu_1397.
Step 2: UDP <=> UTP. ATP + UDP <=> ADP + UTP (R00156, EC 2.7.4.6). Catalysed by nucleoside-diphosphate kinase: Pyrfu_0927.
Step 3: UTP => CTP. ATP + UTP + Ammonia <=> ADP + Orthophosphate + CTP (R00571, EC 6.3.4.2). Catalysed by CTP synthase: Pyrfu_0643. Alternatively: ATP + UTP + L-Glutamine + H2O <=> ADP + Orthophosphate + CTP + L-Glutamate (R00573, EC 6.3.4.2). Catalysed by CTP synthase: Pyrfu_0643.
Step 4: CTP <=> CDP. ATP + CDP <=> ADP + CTP (R00570, EC 2.7.4.6). Catalysed by nucleoside-diphosphate kinase: Pyrfu_0927.

[Adenine ribonucleotide biosynthesis, IMP => ADP,ATP (module M00049, complete in this genome)]
Step 1: IMP => N6-(1,2-Dicarboxyethyl)-AMP. GTP + IMP + L-Aspartate <=> GDP + Orthophosphate + N6-(1,2-Dicarboxyethyl)-AMP (R01135, EC 6.3.4.4). Catalysed by adenylosuccinate synthase: Pyrfu_0890.
Step 2: N6-(1,2-Dicarboxyethyl)-AMP => AMP. N6-(1,2-Dicarboxyethyl)-AMP <=> Fumarate + AMP (R01083, EC 4.3.2.2). Catalysed by adenylosuccinate lyase: Pyrfu_0867.
Step 3: AMP <=> ADP. ATP + AMP <=> 2 ADP (R00127, EC 2.7.4.3). Catalysed by adenylate kinase: Pyrfu_1683; adenylate kinase: Pyrfu_0101.
Step 4: ADP <=> ATP. ATP + NDP <=> ADP + Nucleoside triphosphate (R00331, EC 2.7.4.6). Catalysed by nucleoside-diphosphate kinase: Pyrfu_0927.

[Deoxyribonucleotide biosynthesis, ADP/GDP/CDP/UDP => dATP/dGTP/dCTP/dUTP (module M00053, partly present)]
Step 1: ADP => dADP. dADP + Thioredoxin disulfide + H2O <=> Thioredoxin + ADP (R02017, EC 1.17.4.1). Catalysed by ribonucleoside-diphosphate reductase alpha chain: Pyrfu_0579.
Step 2: dADP <=> dATP. ATP + dADP <=> ADP + dATP (R01137, EC 2.7.4.6). Catalysed by nucleoside-diphosphate kinase: Pyrfu_0927.
Step 3: New starting compound: GDP => dGDP. dGDP + Thioredoxin disulfide + H2O <=> GDP + Thioredoxin (R02019, EC 1.17.4.1). Catalysed by ribonucleoside-diphosphate reductase alpha chain: Pyrfu_0579.
Step 4: dGDP <=> dGTP. ATP + dGDP <=> ADP + dGTP (R01857, EC 2.7.4.6). Catalysed by nucleoside-diphosphate kinase: Pyrfu_0927.
Step 5: New starting compound: CDP => dCDP. dCDP + Thioredoxin disulfide + H2O <=> Thioredoxin + CDP (R02024, EC 1.17.4.1). Catalysed by ribonucleoside-diphosphate reductase alpha chain: Pyrfu_0579.
Step 6: dCDP <=> dCTP. ATP + dCDP <=> ADP + dCTP (R02326, EC 2.7.4.6). Catalysed by nucleoside-diphosphate kinase: Pyrfu_0927.
Step 7: New starting compound: UDP <=> dUDP. dUDP + Thioredoxin disulfide + H2O <=> Thioredoxin + UDP (R02018, EC 1.17.4.1). Catalysed by ribonucleoside-diphosphate reductase alpha chain: Pyrfu_0579.
Step 8: dUDP <=> dUTP. ATP + dUDP <=> ADP + dUTP (R02331, EC 2.7.4.6). Catalysed by nucleoside-diphosphate kinase: Pyrfu_0927.

[Pyrimidine deoxyribonucleotide biosynthesis, UDP => dTTP (module M00938, partly present)]
Step 1: UDP <=> dUDP. Reaction R02018 (Pyrfu_0579), as in step 7 of module M00053.
Step 2: dUDP <=> dUTP. Reaction R02331 (Pyrfu_0927), as in step 8 of module M00053.
Step 3: dUTP => dUMP. dUTP + H2O <=> dUMP + Diphosphate (R02100, EC 3.6.1.23). Catalysed by dUTP diphosphatase: Pyrfu_0634.
Step 4: dUMP => dTMP. 5,10-Methylenetetrahydrofolate + dUMP + NADPH + H+ <=> Tetrahydrofolate + dTMP + NADP+ (R06613, EC 2.1.1.148). Catalysed by thymidylate synthase (FAD): Pyrfu_0851.
Step 5: dTMP => dTDP. ATP + dTMP <=> ADP + dTDP (R02094, EC 2.7.4.9). Catalysed by dTMP kinase: Pyrfu_1739.
Step 6: dTDP <=> dTTP. ATP + dTDP <=> ADP + dTTP (R02093, EC 2.7.4.6). Catalysed by nucleoside-diphosphate kinase: Pyrfu_0927.

[Guanine ribonucleotide biosynthesis, IMP => GDP,GTP (module M00050, partly present)]
Step 1: IMP => Xanthosine 5'-phosphate. Reaction R01130. No gene is listed for this step.
Step 2: Xanthosine 5'-phosphate => GMP. ATP + Xanthosine 5'-phosphate + Ammonia <=> AMP + Diphosphate + GMP (R01230, EC 6.3.5.2). Catalysed by GMP synthase (glutamine-hydrolysing): Pyrfu_1752, Pyrfu_1753. Alternatively: ATP + Xanthosine 5'-phosphate + L-Glutamine + H2O <=> AMP + Diphosphate + GMP + L-Glutamate (R01231, EC 6.3.5.2). Catalysed by GMP synthase (glutamine-hydrolysing): Pyrfu_1752, Pyrfu_1753.
Step 3: GMP <=> GDP. Reaction R00332. No gene is listed for this step.
Step 4: GDP <=> GTP. ATP + GDP <=> ADP + GTP (R00330, EC 2.7.4.6). Catalysed by nucleoside-diphosphate kinase: Pyrfu_0927.

[Further reactions]
* Uridine <=> Uracil. Uridine + Orthophosphate <=> Uracil + alpha-D-Ribose 1-phosphate (R01876, EC 2.4.2.3). Catalysed by uridine phosphorylase: Pyrfu_0995.
* CMP <=> CDP. ATP + CMP <=> ADP + CDP (R00512, EC 2.7.4.25). Catalysed by CMP/dCMP kinase: Pyrfu_1686.
* dUMP => dUDP. ATP + dUMP <=> ADP + dUDP (R02098, EC 2.7.4.9). Catalysed by dTMP kinase: Pyrfu_1739.
* dCMP <=> dCDP. ATP + dCMP <=> ADP + dCDP (R01665, EC 2.7.4.25). Catalysed by CMP/dCMP kinase: Pyrfu_1686.
* dCTP => dUTP. dCTP + H2O <=> dUTP + Ammonia (R02325, EC 3.5.4.13). Catalysed by dCTP deaminase: Pyrfu_0613.
* ATP => ADP. ATP + H2O <=> ADP + Orthophosphate (R00086, EC 3.6.1.15). Catalysed by nucleoside-triphosphatase: Pyrfu_1823.
* ATP => dATP. ATP + Formate <=> dATP + CO2 + H2O (R11634, EC 1.1.98.6). Catalysed by ribonucleoside-triphosphate reductase (formate): Pyrfu_0600.
* GTP => dGTP. GTP + Formate <=> dGTP + CO2 + H2O (R11633, EC 1.1.98.6). Catalysed by ribonucleoside-triphosphate reductase (formate): Pyrfu_0600.
* UTP => dUTP. UTP + Formate <=> dUTP + CO2 + H2O (R11635, EC 1.1.98.6). Catalysed by ribonucleoside-triphosphate reductase (formate): Pyrfu_0600.
* CTP => dCTP. CTP + Formate <=> dCTP + CO2 + H2O (R11636, EC 1.1.98.6). Catalysed by ribonucleoside-triphosphate reductase (formate): Pyrfu_0600.
* XTP => Xanthosine 5'-phosphate. XTP + H2O <=> Xanthosine 5'-phosphate + Diphosphate (R02720, EC 3.6.1.66). Catalysed by XTP/dITP diphosphohydrolase: Pyrfu_0698.
* dIDP <=> dITP. ATP + dIDP <=> ADP + dITP (R03530, EC 2.7.4.6). Catalysed by nucleoside-diphosphate kinase: Pyrfu_0927.
* dITP => 2'-Deoxyinosine 5'-phosphate. dITP + H2O <=> 2'-Deoxyinosine 5'-phosphate + Diphosphate (R03531, EC 3.6.1.66). Catalysed by XTP/dITP diphosphohydrolase: Pyrfu_0698.
* XTP => XDP. XTP + H2O <=> XDP + Orthophosphate (R12589, EC 3.6.1.73). Catalysed by inosine/xanthosine triphosphatase: Pyrfu_1417.
* ITP => IDP. ITP + H2O <=> IDP + Orthophosphate (R00719, EC 3.6.1.73). Catalysed by inosine/xanthosine triphosphatase: Pyrfu_1417.
* IDP <=> ITP. ATP + IDP <=> ADP + ITP (R00722, EC 2.7.4.6). Catalysed by nucleoside-diphosphate kinase: Pyrfu_0927.
* dAMP <=> dADP. ATP + dAMP <=> ADP + dADP (R01547, EC 2.7.4.3). Catalysed by adenylate kinase: Pyrfu_1683; adenylate kinase: Pyrfu_0101.

[Modules complete in this genome]
* Adenine ribonucleotide biosynthesis, IMP => ADP,ATP (M00049)
* Pyrimidine ribonucleotide biosynthesis, UMP => UDP/UTP,CDP/CTP (M00052)
